A KEGG organism pathway
Organism: Methylomonas sp. EFPC1 (Prokaryotes > Bacteria > other Gammaproteobacteria > Methylomonas)
The steps and any description are KEGG's general ones. This genome's genes are matched to them by orthology.
Only part of this genome's gene assignments is listed here.

Reaction sequence 1
1) Pyruvate + Thiamin diphosphate => 2-(alpha-Hydroxyethyl)thiamine diphosphate. Pyruvate + Thiamin diphosphate <=> 2-(alpha-Hydroxyethyl)thiamine diphosphate + CO2 (R00014, EC 1.2.4.1). Catalysed by pyruvate dehydrogenase E1 component: aceE (JWZ98_21140).
2) 2-(alpha-Hydroxyethyl)thiamine diphosphate + Enzyme N6-(lipoyl)lysine <=> [Dihydrolipoyllysine-residue acetyltransferase] S-acetyldihydrolipoyllysine + Thiamin diphosphate (R03270, EC 1.2.4.1). Catalysed by pyruvate dehydrogenase E1 component: aceE.
3) [Dihydrolipoyllysine-residue acetyltransferase] S-acetyldihydrolipoyllysine <=> Acetyl-CoA + Enzyme N6-(dihydrolipoyl)lysine. Acetyl-CoA + Enzyme N6-(dihydrolipoyl)lysine <=> CoA + [Dihydrolipoyllysine-residue acetyltransferase] S-acetyldihydrolipoyllysine (R02569, EC 2.3.1.12). Catalysed by pyruvate dehydrogenase E2 component (dihydrolipoyllysine-residue acetyltransferase): aceF (JWZ98_21145).
  Alternative to steps 1-3: Pyruvate => Acetyl-CoA. Pyruvate + CoA + NAD+ <=> Acetyl-CoA + CO2 + NADH + H+ (R00209, EC 1.2.1.104). Catalysed by pyruvate dehydrogenase E1 component: aceE; dihydrolipoyl dehydrogenase: lpdA (JWZ98_21165); pyruvate dehydrogenase E2 component (dihydrolipoyllysine-residue acetyltransferase): aceF. Alternatively: 2 Reduced ferredoxin + Acetyl-CoA + CO2 + 2 H+ <=> 2 Oxidized ferredoxin + Pyruvate + CoA (R01196, EC 1.2.7.1). Catalysed by pyruvate-ferredoxin/flavodoxin oxidoreductase: nifJ (JWZ98_14900). Alternatively: Pyruvate + CoA + Oxidized flavodoxin <=> Acetyl-CoA + CO2 + Reduced flavodoxin (R10866, EC 1.2.8.1). Catalysed by pyruvate-ferredoxin/flavodoxin oxidoreductase: nifJ.
4) Enzyme N6-(dihydrolipoyl)lysine <=> Enzyme N6-(lipoyl)lysine. Enzyme N6-(dihydrolipoyl)lysine + NAD+ <=> Enzyme N6-(lipoyl)lysine + NADH + H+ (R07618, EC 1.8.1.4). Catalysed by dihydrolipoyl dehydrogenase: lpdA.

Reaction sequence 2 (genes listed for only part of it)
1) 2-Oxoglutarate + Enzyme N6-(lipoyl)lysine => [Dihydrolipoyllysine-residue succinyltransferase] S-succinyldihydrolipoyllysine. Reaction R00621 then R03316 or R01700.
2) [Dihydrolipoyllysine-residue succinyltransferase] S-succinyldihydrolipoyllysine <=> Succinyl-CoA + Enzyme N6-(dihydrolipoyl)lysine. Reaction R02570.
3) Enzyme N6-(dihydrolipoyl)lysine <=> Enzyme N6-(lipoyl)lysine. Reaction R07618 (lpdA), as in step 4 of reaction sequence 1.
4) Succinyl-CoA <=> Succinate. ATP + Succinate + CoA <=> ADP + Orthophosphate + Succinyl-CoA (R00405, EC 6.2.1.5). Catalysed by succinyl-CoA synthetase alpha subunit: sucD (JWZ98_03735); succinyl-CoA synthetase beta subunit: sucC (JWZ98_03740).
5) Succinate <=> Fumarate. Quinone + Succinate <=> Hydroquinone + Fumarate (R02164, EC 1.3.5.1). Catalysed by succinate dehydrogenase cytochrome b subunit: sdhC (JWZ98_07730); succinate dehydrogenase membrane anchor subunit: sdhD (JWZ98_07735).
6) Fumarate <=> (S)-Malate. Reaction R01082.
7) (S)-Malate <=> Oxaloacetate. (S)-Malate + NAD+ <=> Oxaloacetate + NADH + H+ (R00342, EC 1.1.1.37). Catalysed by malate dehydrogenase: JWZ98_08210.

Reaction sequence 3 (genes listed for only part of it)
1) Oxaloacetate + Acetyl-CoA <=> Citrate. Reaction R00351.
2) Citrate <=> Isocitrate. Citrate <=> cis-Aconitate + H2O (R01325, EC 4.2.1.3). Catalysed by aconitate hydratase 2 / 2-methylisocitrate dehydratase: acnB (JWZ98_11880). Then: Isocitrate <=> cis-Aconitate + H2O (R01900, EC 4.2.1.3). Catalysed by aconitate hydratase 2 / 2-methylisocitrate dehydratase: acnB. Alternatively: Citrate <=> Isocitrate (R01324, EC 4.2.1.3). Catalysed by aconitate hydratase 2 / 2-methylisocitrate dehydratase: acnB.
3) Isocitrate => 2-Oxoglutarate. Reaction R01899 then R00268 or R00267 or R00709.

Further reactions
  Pyruvate => Oxaloacetate. ATP + Pyruvate + HCO3- <=> ADP + Orthophosphate + Oxaloacetate (R00344, EC 6.4.1.1). Catalysed by pyruvate carboxylase subunit B: oadA (JWZ98_01725).

This pathway is Citrate cycle (TCA cycle) - Methylomonas sp. EFPC1.
KEGG pathway meep00020
Class: Metabolism > Carbohydrate metabolism

The citrate cycle (TCA cycle, Krebs cycle) is an important aerobic pathway for the final steps of the oxidation of carbohydrates and fatty acids. The cycle starts with acetyl-CoA, the activated form of acetate, derived from glycolysis and pyruvate oxidation for carbohydrates and from beta oxidation of fatty acids. The two-carbon acetyl group in acetyl-CoA is transferred to the four-carbon compound of oxaloacetate to form the six-carbon compound of citrate. In a series of reactions two carbons in citrate are oxidized to CO2 and the reaction pathway supplies NADH for use in the oxidative phosphorylation and other metabolic processes. The pathway also supplies important precursor metabolites including 2-oxoglutarate. At the end of the cycle the remaining four-carbon part is transformed back to oxaloacetate. According to the genome sequence data, many organisms seem to lack genes for the full cycle, but contain genes for specific segments.

Modules complete in this genome
  Citrate cycle, first carbon oxidation, oxaloacetate => 2-oxoglutarate (M00010)
  Citrate cycle, second carbon oxidation, 2-oxoglutarate => oxaloacetate (M00011)
  Pyruvate oxidation, pyruvate => acetyl-CoA (M00307)
